A KEGG organism pathway
Organism: Corynebacterium diphtheriae CDCE 8392 (Prokaryotes > Bacteria > Actinomycetota > Corynebacterium)
The steps and any description are KEGG's general ones. This genome's genes are matched to them by orthology.

Reaction sequence 1:
(1) beta-D-Glucose 6-phosphate => D-Glucono-1,5-lactone 6-phosphate. beta-D-Glucose 6-phosphate + NADP+ <=> D-Glucono-1,5-lactone 6-phosphate + NADPH + H+ (R02736, EC 1.1.1.363, 1.1.1.49). Catalysed by glucose-6-phosphate 1-dehydrogenase: zwf (CDCE8392_1207). Alternatively: beta-D-Glucose 6-phosphate + NAD+ <=> D-Glucono-1,5-lactone 6-phosphate + NADH + H+ (R10907, EC 1.1.1.363). Catalysed by glucose-6-phosphate 1-dehydrogenase: zwf.
(2) D-Glucono-1,5-lactone 6-phosphate => 6-Phospho-D-gluconate. D-Glucono-1,5-lactone 6-phosphate + H2O <=> 6-Phospho-D-gluconate (R02035, EC 3.1.1.31). Catalysed by 6-phosphogluconolactonase: pgl (CDCE8392_1209).
(3) 6-Phospho-D-gluconate => D-Ribulose 5-phosphate. 6-Phospho-D-gluconate + NADP+ <=> D-Ribulose 5-phosphate + CO2 + NADPH + H+ (R01528, EC 1.1.1.44). Catalysed by 6-phosphogluconate dehydrogenase: gnd (CDCE8392_1113). Alternatively: 6-Phospho-D-gluconate + NAD+ <=> D-Ribulose 5-phosphate + CO2 + NADH + H+ (R10221, EC 1.1.1.343). Catalysed by 6-phosphogluconate dehydrogenase: gnd.
(4) D-Ribulose 5-phosphate <=> D-Xylulose 5-phosphate (R01529, EC 5.1.3.1). Catalysed by ribulose-phosphate 3-epimerase: rpe (CDCE8392_1223).
(5) From the product of step 3: D-Ribulose 5-phosphate <=> D-Ribose 5-phosphate. D-Ribose 5-phosphate <=> D-Ribulose 5-phosphate (R01056, EC 5.3.1.6). Catalysed by ribose 5-phosphate isomerase B: rpi (CDCE8392_1691).
(6) D-Ribose 5-phosphate + D-Xylulose 5-phosphate <=> Sedoheptulose 7-phosphate + D-Glyceraldehyde 3-phosphate. Sedoheptulose 7-phosphate + D-Glyceraldehyde 3-phosphate <=> D-Ribose 5-phosphate + D-Xylulose 5-phosphate (R01641, EC 2.2.1.1). Catalysed by transketolase: tkt (CDCE8392_1205).
(7) Sedoheptulose 7-phosphate + D-Glyceraldehyde 3-phosphate <=> D-Erythrose 4-phosphate + D-Fructose 6-phosphate (R08575, EC 2.2.1.2). Catalysed by transaldolase: tal (CDCE8392_1206).
(8) D-Erythrose 4-phosphate + D-Xylulose 5-phosphate <=> D-Fructose 6-phosphate + D-Glyceraldehyde 3-phosphate. D-Fructose 6-phosphate + D-Glyceraldehyde 3-phosphate <=> D-Erythrose 4-phosphate + D-Xylulose 5-phosphate (R01067, EC 2.2.1.1). Catalysed by transketolase: tkt.
(9) D-Fructose 6-phosphate <=> alpha-D-Glucose 6-phosphate. alpha-D-Glucose 6-phosphate <=> D-Fructose 6-phosphate (R13199, EC 5.3.1.9). Catalysed by glucose-6-phosphate isomerase: pgi (CDCE8392_0744).
(10) alpha-D-Glucose 6-phosphate <=> beta-D-Glucose 6-phosphate (R02739, EC 5.3.1.9). Catalysed by glucose-6-phosphate isomerase: pgi.

Reaction sequence 2:
(1) alpha-D-Glucose => alpha-D-Glucose 6-phosphate. ATP + alpha-D-Glucose <=> ADP + alpha-D-Glucose 6-phosphate (R01786, EC 2.7.1.2). Catalysed by glucokinase: CDCE8392_0465, glk (CDCE8392_1526). Alternatively: Polyphosphate + alpha-D-Glucose <=> Polyphosphate + alpha-D-Glucose 6-phosphate (R02189, EC 2.7.1.63). Catalysed by polyphosphate glucokinase: ppgK (CDCE8392_1322).
(2) alpha-D-Glucose 6-phosphate <=> D-Fructose 6-phosphate. Reaction R13199 (pgi), as in step 9 of reaction sequence 1.
(3) D-Fructose 6-phosphate => D-Fructose 1,6-bisphosphate. ATP + D-Fructose 6-phosphate <=> ADP + D-Fructose 1,6-bisphosphate (R00756, EC 2.7.1.11). Catalysed by ATP-dependent phosphofructokinase / diphosphate-dependent phosphofructokinase: pfkA (CDCE8392_0994).
(4) D-Fructose 1,6-bisphosphate <=> Glycerone phosphate + D-Glyceraldehyde 3-phosphate (R01068, EC 4.1.2.13). Catalysed by fructose-bisphosphate aldolase, class II: fda (CDCE8392_1988).
(5) Glycerone phosphate <=> D-Glyceraldehyde 3-phosphate. D-Glyceraldehyde 3-phosphate <=> Glycerone phosphate (R01015, EC 5.3.1.1). Catalysed by triosephosphate isomerase (TIM): tpi (CDCE8392_1211).
(6) D-Glyceraldehyde 3-phosphate <=> 3-Phospho-D-glyceroyl phosphate. D-Glyceraldehyde 3-phosphate + Orthophosphate + NAD+ <=> 3-Phospho-D-glyceroyl phosphate + NADH + H+ (R01061, EC 1.2.1.12). Catalysed by glyceraldehyde 3-phosphate dehydrogenase (phosphorylating): gapB (CDCE8392_0800), gapA (CDCE8392_1213).
(7) 3-Phospho-D-glyceroyl phosphate <=> 3-Phospho-D-glycerate. ATP + 3-Phospho-D-glycerate <=> ADP + 3-Phospho-D-glyceroyl phosphate (R01512, EC 2.7.2.3). Catalysed by phosphoglycerate kinase: pgk (CDCE8392_1212).
(8) 3-Phospho-D-glycerate <=> 2-Phospho-D-glycerate. 2-Phospho-D-glycerate <=> 3-Phospho-D-glycerate (R01518, EC 5.4.2.11). Catalysed by 2,3-bisphosphoglycerate-dependent phosphoglycerate mutase: gpmA (CDCE8392_0339).
(9) 2-Phospho-D-glycerate <=> Phosphoenolpyruvate. 2-Phospho-D-glycerate <=> Phosphoenolpyruvate + H2O (R00658, EC 4.2.1.11). Catalysed by enolase 1/2/3: eno (CDCE8392_0824).
(10) Phosphoenolpyruvate => Pyruvate. ATP + Pyruvate <=> ADP + Phosphoenolpyruvate (R00200, EC 2.7.1.40). Catalysed by pyruvate kinase: pyk (CDCE8392_1461).

Reaction sequence 3:
(1) Acetyl-CoA + Oxaloacetate <=> Citrate. Citrate + CoA <=> Acetyl-CoA + H2O + Oxaloacetate (R00351, EC 2.3.3.1). Catalysed by citrate synthase: gltA (CDCE8392_0721).
(2) Citrate => Isocitrate. Citrate <=> cis-Aconitate + H2O (R01325, EC 4.2.1.3). Catalysed by aconitate hydratase A / 2-methylisocitrate dehydratase: acn (CDCE8392_1187). Then: Isocitrate <=> cis-Aconitate + H2O (R01900, EC 4.2.1.3). Catalysed by aconitate hydratase A / 2-methylisocitrate dehydratase: acn. Alternatively: Citrate <=> Isocitrate (R01324, EC 4.2.1.3). Catalysed by aconitate hydratase A / 2-methylisocitrate dehydratase: acn.
(3) Isocitrate => 2-Oxoglutarate. Isocitrate + NADP+ <=> Oxalosuccinate + NADPH + H+ (R01899, EC 1.1.1.42). Catalysed by isocitrate dehydrogenase: icd (CDCE8392_0579). Then: Oxalosuccinate <=> 2-Oxoglutarate + CO2 (R00268, EC 1.1.1.42). Catalysed by isocitrate dehydrogenase: icd. Alternatively: Isocitrate + NADP+ <=> 2-Oxoglutarate + CO2 + NADPH + H+ (R00267, EC 1.1.1.42). Catalysed by isocitrate dehydrogenase: icd.
(4) 2-Oxoglutarate + Enzyme N6-(lipoyl)lysine => [Dihydrolipoyllysine-residue succinyltransferase] S-succinyldihydrolipoyllysine. 2-Oxoglutarate + Thiamin diphosphate <=> 3-Carboxy-1-hydroxypropyl-ThPP + CO2 (R00621, EC 1.2.4.2). Catalysed by multifunctional 2-oxoglutarate metabolism enzyme: sucA (CDCE8392_0907). Then: 3-Carboxy-1-hydroxypropyl-ThPP + Enzyme N6-(lipoyl)lysine <=> [Dihydrolipoyllysine-residue succinyltransferase] S-succinyldihydrolipoyllysine + Thiamin diphosphate (R03316, EC 1.2.4.2). Catalysed by multifunctional 2-oxoglutarate metabolism enzyme: sucA. Alternatively: 2-Oxoglutarate + Enzyme N6-(lipoyl)lysine <=> [Dihydrolipoyllysine-residue succinyltransferase] S-succinyldihydrolipoyllysine + CO2 (R01700, EC 1.2.4.2). Catalysed by multifunctional 2-oxoglutarate metabolism enzyme: sucA.
(5) [Dihydrolipoyllysine-residue succinyltransferase] S-succinyldihydrolipoyllysine => Succinyl-CoA + Enzyme N6-(dihydrolipoyl)lysine. Succinyl-CoA + Enzyme N6-(dihydrolipoyl)lysine <=> CoA + [Dihydrolipoyllysine-residue succinyltransferase] S-succinyldihydrolipoyllysine (R02570, EC 2.3.1.61). Catalysed by multifunctional 2-oxoglutarate metabolism enzyme: sucA.
(6) Enzyme N6-(dihydrolipoyl)lysine => Enzyme N6-(lipoyl)lysine. Enzyme N6-(dihydrolipoyl)lysine + NAD+ <=> Enzyme N6-(lipoyl)lysine + NADH + H+ (R07618, EC 1.8.1.4). Catalysed by dihydrolipoyl dehydrogenase: lpd (CDCE8392_0318).
(7) Succinyl-CoA <=> Succinate. Succinyl-CoA + Acetate <=> Acetyl-CoA + Succinate (R10343, EC 2.8.3.18). Catalysed by succinyl-CoA:acetate CoA-transferase: cat1 (CDCE8392_1794).
(8) Succinate <=> Fumarate. Quinone + Succinate <=> Hydroquinone + Fumarate (R02164, EC 1.3.5.1). Catalysed by succinate dehydrogenase flavoprotein subunit: sdhA (CDCE8392_0321); succinate dehydrogenase iron-sulfur subunit: sdhC (CDCE8392_0322); succinate dehydrogenase cytochrome b subunit: sdhB (CDCE8392_0320).
(9) Fumarate <=> (S)-Malate. (S)-Malate <=> Fumarate + H2O (R01082, EC 4.2.1.2). Catalysed by fumarate hydratase, class II: fum (CDCE8392_0844).
(10) (S)-Malate => Oxaloacetate. (S)-Malate + NAD+ <=> Oxaloacetate + NADH + H+ (R00342, EC 1.1.1.37). Catalysed by malate dehydrogenase: mdh (CDCE8392_1682). Alternatively: (S)-Malate + Quinone <=> Oxaloacetate + Hydroquinone (R00361, EC 1.1.5.4). Catalysed by malate dehydrogenase (quinone): mqo (CDCE8392_1411).

Reaction sequence 4:
(1) 3-Phospho-D-glycerate => 3-Phosphonooxypyruvate. 3-Phospho-D-glycerate + NAD+ <=> 3-Phosphonooxypyruvate + NADH + H+ (R01513, EC 1.1.1.95). Catalysed by D-3-phosphoglycerate dehydrogenase / 2-oxoglutarate reductase: serA (CDCE8392_1010).
(2) 3-Phosphonooxypyruvate => O-Phospho-L-serine. O-Phospho-L-serine + 2-Oxoglutarate <=> 3-Phosphonooxypyruvate + L-Glutamate (R04173, EC 2.6.1.52). Catalysed by phosphoserine aminotransferase: serC (CDCE8392_0720).
(3) O-Phospho-L-serine => L-Serine. O-Phospho-L-serine + H2O <=> L-Serine + Orthophosphate (R00582, EC 3.1.3.3). Catalysed by phosphoserine phosphatase: serB (CDCE8392_1735).

Reaction sequence 5:
(1) Propanoyl-CoA => (S)-Methylmalonyl-CoA. ATP + Propanoyl-CoA + HCO3- <=> ADP + Orthophosphate + (S)-Methylmalonyl-CoA (R01859, EC 6.4.1.3). Catalysed by acetyl-CoA/propionyl-CoA/long-chain acyl-CoA carboxylase, biotin carboxylase, biotin carboxyl carrier protein: accBC (CDCE8392_0597); propionyl-CoA/long-chain acyl-CoA carboxylase carboxyl transferase subunit: accD1 (CDCE8392_0606), pccB1 (CDCE8392_0608); acyl-CoA carboxylase epsilon subunit: CDCE8392_0605.
(2) (S)-Methylmalonyl-CoA => (R)-Methylmalonyl-CoA. (R)-Methylmalonyl-CoA <=> (S)-Methylmalonyl-CoA (R02765, EC 5.1.99.1). Catalysed by methylmalonyl-CoA/ethylmalonyl-CoA epimerase: CDCE8392_0962.
(3) (R)-Methylmalonyl-CoA <=> Succinyl-CoA (R00833, EC 5.4.99.2). Catalysed by methylmalonyl-CoA mutase: sbm (CDCE8392_1176), CDCE8392_1177.

Reaction sequence 6:
(1) L-Serine => O-Acetyl-L-serine. L-Serine + Acetyl-CoA <=> O-Acetyl-L-serine + CoA (R00586, EC 2.3.1.30). Catalysed by serine O-acetyltransferase: CDCE8392_1764.
(2) O-Acetyl-L-serine + Hydrogen sulfide => L-Cysteine. O-Acetyl-L-serine + Hydrogen sulfide <=> L-Cysteine + Acetate (R00897, EC 2.5.1.47). Catalysed by cysteine synthase: cysK (CDCE8392_1763).

Reaction sequence 7:
(1) Acetyl-CoA <=> Acetyl phosphate. Acetyl-CoA + Orthophosphate <=> CoA + Acetyl phosphate (R00230, EC 2.3.1.8). Catalysed by phosphate acetyltransferase: pta (CDCE8392_1932).
(2) Acetyl phosphate <=> Acetate. ATP + Acetate <=> ADP + Acetyl phosphate (R00315, EC 2.7.2.1). Catalysed by acetate kinase: ackA (CDCE8392_1931).

Reaction sequence 8 (genes listed for only part of it):
(1) CO2 + D-Ribulose 1,5-bisphosphate => 3-Phospho-D-glycerate. Reaction R00024. No gene is listed for this step.
(2) 3-Phospho-D-glycerate <=> 3-Phospho-D-glyceroyl phosphate. Reaction R01512 (pgk), as in step 7 of reaction sequence 2.
(3) 3-Phospho-D-glyceroyl phosphate <=> D-Glyceraldehyde 3-phosphate. Reaction R01061 (gapB, gapA), as in step 6 of reaction sequence 2.
(4) D-Glyceraldehyde 3-phosphate <=> Glycerone phosphate. Reaction R01015 (tpi), as in step 5 of reaction sequence 2.
(5) D-Glyceraldehyde 3-phosphate + Glycerone phosphate <=> D-Fructose 1,6-bisphosphate. Reaction R01068 (fda), as in step 4 of reaction sequence 2.
(6) D-Fructose 1,6-bisphosphate => D-Fructose 6-phosphate. D-Fructose 1,6-bisphosphate + H2O <=> D-Fructose 6-phosphate + Orthophosphate (R00762, EC 3.1.3.11). Catalysed by fructose-1,6-bisphosphatase II: fbp (CDCE8392_0845).
(7) D-Fructose 6-phosphate + D-Glyceraldehyde 3-phosphate <=> D-Erythrose 4-phosphate + D-Xylulose 5-phosphate. Reaction R01067 (tkt), as in step 8 of reaction sequence 1.
(8) D-Erythrose 4-phosphate + Glycerone phosphate => Sedoheptulose 1,7-bisphosphate. Sedoheptulose 1,7-bisphosphate <=> Glycerone phosphate + D-Erythrose 4-phosphate (R01829, EC 4.1.2.13). Catalysed by fructose-bisphosphate aldolase, class II: fda.
(9) From the product of step 7: D-Erythrose 4-phosphate + D-Fructose 6-phosphate <=> Sedoheptulose 7-phosphate + D-Glyceraldehyde 3-phosphate. Reaction R08575 (tal), as in step 7 of reaction sequence 1.
(10) From the product of step 8: Sedoheptulose 1,7-bisphosphate => Sedoheptulose 7-phosphate. Reaction R01845. No gene is listed for this step.
(11) Sedoheptulose 7-phosphate + D-Glyceraldehyde 3-phosphate <=> D-Ribose 5-phosphate + D-Xylulose 5-phosphate. Reaction R01641 (tkt), as in step 6 of reaction sequence 1.
(12) D-Ribose 5-phosphate <=> D-Ribulose 5-phosphate. Reaction R01056 (rpi), as in step 5 of reaction sequence 1.
(13) From the product of step 11: D-Xylulose 5-phosphate <=> D-Ribulose 5-phosphate. Reaction R01529 (rpe), as in step 4 of reaction sequence 1.
(14) D-Ribulose 5-phosphate => D-Ribulose 1,5-bisphosphate. Reaction R01523. No gene is listed for this step.

Further reactions:
* Acetyl-CoA => Malonyl-CoA. ATP + Acetyl-CoA + HCO3- <=> ADP + Orthophosphate + Malonyl-CoA (R00742, EC 6.4.1.2). Catalysed by acetyl-CoA/propionyl-CoA/long-chain acyl-CoA carboxylase, biotin carboxylase, biotin carboxyl carrier protein: accBC.
* Acetoacetyl-CoA <=> Acetyl-CoA. 2 Acetyl-CoA <=> CoA + Acetoacetyl-CoA (R00238, EC 2.3.1.9). Catalysed by acetyl-CoA C-acetyltransferase: fadA (CDCE8392_2030).
* Phosphoenolpyruvate => Oxaloacetate. Orthophosphate + Oxaloacetate <=> H2O + Phosphoenolpyruvate + CO2 (R00345, EC 4.1.1.31). Catalysed by phosphoenolpyruvate carboxylase: ppc (CDCE8392_1024).
* (2S)-Ethylmalonyl-CoA <=> (2R)-Ethylmalonyl-CoA (R09979, EC 5.1.99.1). Catalysed by methylmalonyl-CoA/ethylmalonyl-CoA epimerase: CDCE8392_0962.
* Pyruvate => Oxaloacetate. ATP + Pyruvate + HCO3- <=> ADP + Orthophosphate + Oxaloacetate (R00344, EC 6.4.1.1). Catalysed by pyruvate carboxylase: pyc (CDCE8392_0594).
* Hydrogen peroxide => Oxygen. 2 Hydrogen peroxide <=> Oxygen + 2 H2O (R00009, EC 1.11.1.6). Catalysed by catalase: katA (CDCE8392_0235).
* Glycine => L-Serine. 5,10-Methylenetetrahydrofolate + Glycine + H2O <=> Tetrahydrofolate + L-Serine (R00945, EC 2.1.2.1). Catalysed by glycine hydroxymethyltransferase: glyA (CDCE8392_0839).
* Glycine => Ammonia. Glycine + Tetrahydrofolate + NAD+ <=> 5,10-Methylenetetrahydrofolate + Ammonia + CO2 + NADH + H+ (R01221, EC 1.4.1.27). Catalysed by dihydrolipoyl dehydrogenase: lpd.
* Formate + Tetrahydrofolate => 10-Formyltetrahydrofolate. Tetrahydrofolate + Formate + ATP <=> ADP + Orthophosphate + 10-Formyltetrahydrofolate (R00943, EC 6.3.4.3). Catalysed by formate--tetrahydrofolate ligase: fhs (CDCE8392_1153).
* 10-Formyltetrahydrofolate => 5,10-Methenyltetrahydrofolate. 5,10-Methenyltetrahydrofolate + H2O <=> 10-Formyltetrahydrofolate + H+ (R01655, EC 3.5.4.9). Catalysed by methylenetetrahydrofolate dehydrogenase (NADP+) / methenyltetrahydrofolate cyclohydrolase: folD (CDCE8392_0566).
* 5,10-Methenyltetrahydrofolate => 5,10-Methylenetetrahydrofolate. 5,10-Methylenetetrahydrofolate + NADP+ <=> 5,10-Methenyltetrahydrofolate + NADPH (R01220, EC 1.5.1.5). Catalysed by methylenetetrahydrofolate dehydrogenase (NADP+) / methenyltetrahydrofolate cyclohydrolase: folD.
* 5,10-Methylenetetrahydrofolate => 5-Methyltetrahydrofolate. 5-Methyltetrahydrofolate + NAD+ <=> 5,10-Methylenetetrahydrofolate + NADH + H+ (R07168, EC 1.5.1.54). Catalysed by methylenetetrahydrofolate reductase (NADH): metF (CDCE8392_1518).
* Dihydrolipoylprotein => Lipoylprotein. Dihydrolipoylprotein + NAD+ <=> Lipoylprotein + NADH + H+ (R03815, EC 1.8.1.4). Catalysed by dihydrolipoyl dehydrogenase: lpd.
* D-Ribose 5-phosphate <=> 5-Phospho-alpha-D-ribose 1-diphosphate. ATP + D-Ribose 5-phosphate <=> AMP + 5-Phospho-alpha-D-ribose 1-diphosphate (R01049, EC 2.7.6.1). Catalysed by ribose-phosphate pyrophosphokinase: prsA (CDCE8392_0810).
* (Z)-But-2-ene-1,2,3-tricarboxylate <=> (2S,3R)-3-Hydroxybutane-1,2,3-tricarboxylate. (2S,3R)-3-Hydroxybutane-1,2,3-tricarboxylate <=> (Z)-But-2-ene-1,2,3-tricarboxylate + H2O (R04425, EC 4.2.1.99). Catalysed by aconitate hydratase A / 2-methylisocitrate dehydratase: acn.
* Pyruvate => Acetyl-CoA. Pyruvate + CoA + NAD+ <=> Acetyl-CoA + CO2 + NADH + H+ (R00209, EC 1.2.1.104). Catalysed by pyruvate dehydrogenase E1 component: aceE (CDCE8392_1583); dihydrolipoyl dehydrogenase: lpd; pyruvate dehydrogenase E2 component (dihydrolipoyllysine-residue acetyltransferase): sucB (CDCE8392_1545).
* 2-Oxoglutarate => Succinyl-CoA. 2-Oxoglutarate + CoA + NAD+ <=> Succinyl-CoA + CO2 + NADH + H+ (R08549, EC 1.2.1.105). Catalysed by dihydrolipoyl dehydrogenase: lpd; multifunctional 2-oxoglutarate metabolism enzyme: sucA.
* alpha-D-Glucose 6-phosphate <=> beta-D-Fructose 6-phosphate (R02740, EC 5.3.1.9). Catalysed by glucose-6-phosphate isomerase: pgi.
* L-Serine => Ammonia + Pyruvate. L-Serine <=> Pyruvate + Ammonia (R00220, EC 4.3.1.17, 4.3.1.19). Catalysed by L-serine dehydratase: sdaA (CDCE8392_0440), sdaB (CDCE8392_1260); threonine dehydratase: ilvA (CDCE8392_1487).
* D-Gluconic acid => 6-Phospho-D-gluconate. ATP + D-Gluconic acid <=> ADP + 6-Phospho-D-gluconate (R01737, EC 2.7.1.12). Catalysed by gluconokinase: gntK (CDCE8392_0210).

This pathway is Carbon metabolism - Corynebacterium diphtheriae CDCE 8392.
KEGG pathway cdd01200
Class: Pathway map

Carbon metabolism is the most basic aspect of life. This map presents an overall view of central carbon metabolism, where the number of carbons is shown for each compound denoted by a circle, excluding a cofactor (CoA, CoM, THF, or THMPT) that is replaced by an asterisk. The map contains carbon utilization pathways of glycolysis (map00010), pentose phosphate pathway (map00030), and citrate cycle (map00020), and six known carbon fixation pathways (map00710 and map00720) as well as some pathways of methane metabolism (map00680). The six carbon fixation pathways are: (1) reductive pentose phosphate cycle (Calvin cycle) in plants and cyanobacteria that perform oxygenic photosynthesis, (2) reductive citrate cycle in photosynthetic green sulfur bacteria and some chemolithoautotrophs, (3) 3-hydroxypropionate bi-cycle in photosynthetic green nonsulfur bacteria, two variants of 4-hydroxybutyrate pathways in Crenarchaeota called (4) hydroxypropionate-hydroxybutyrate cycle and (5) dicarboxylate-hydroxybutyrate cycle, and (6) reductive acetyl-CoA pathway in methanogenic bacteria.

Modules complete in this genome:
* Serine biosynthesis, glycerate-3P => serine (M00020)
* Cysteine biosynthesis, serine => cysteine (M00021)
* Citrate cycle, first carbon oxidation, oxaloacetate => 2-oxoglutarate (M00010)
* Citrate cycle, second carbon oxidation, 2-oxoglutarate => oxaloacetate (M00011)
* Glycolysis, core module involving three-carbon compounds (M00002)
* Pentose phosphate pathway (Pentose phosphate cycle) (M00004)
* PRPP biosynthesis, ribose-5P => PRPP (M00005)
* Pentose phosphate pathway, oxidative phase, glucose-6P => ribulose-5P (M00006)
* Glycolysis (Embden-Meyerhof pathway), glucose => pyruvate (M00001)
* Pentose phosphate pathway, non-oxidative phase, fructose-6P => ribose-5P (M00007)
* Citrate cycle (TCA cycle, Krebs cycle) (M00009)
* Propanoyl-CoA metabolism, propanoyl-CoA => succinyl-CoA (M00741)
* Phosphate acetyltransferase-acetate kinase pathway, acetyl-CoA => acetate (M00579)
* CAM (Crassulacean acid metabolism), dark (M00168)
* Pyruvate oxidation, pyruvate => acetyl-CoA (M00307)
